Pathway: Microbial metabolism in diverse environments - Corynebacterium ammoniagenes (part 2 of 2)
KEGG pathway camg01120
Organism: Corynebacterium ammoniagenes (Prokaryotes > Bacteria > Actinomycetota > Corynebacterium)
Projected from a reference pathway through KEGG orthologs, so not all of it need apply to this organism.

Further reactions:
  4-Methylcatechol <=> 3-Methyl-cis,cis-hexadienedioate. 4-Methylcatechol + Oxygen <=> 3-Methyl-cis,cis-hexadienedioate (R05299, EC 1.13.11.1). Catalysed by catechol 1,2-dioxygenase: CAMM_12505.
  3-Methyl-cis,cis-hexadienedioate <=> 3-Methylmuconolactone (R09229, EC 5.5.1.1). Catalysed by muconate cycloisomerase: CAMM_12510.
  Oxaloacetate <=> Phosphoenolpyruvate. GTP + Oxaloacetate <=> GDP + Phosphoenolpyruvate + CO2 (R00431, EC 4.1.1.32). Catalysed by phosphoenolpyruvate carboxykinase (GTP): CAMM_11730.
  Oxaloacetate <=> Phosphoenolpyruvate. ITP + Oxaloacetate <=> IDP + Phosphoenolpyruvate + CO2 (R00726, EC 4.1.1.32). Catalysed by phosphoenolpyruvate carboxykinase (GTP): CAMM_11730.
  2-Oxoglutarate <=> Succinyl-CoA. 2-Oxoglutarate + CoA + NAD+ <=> Succinyl-CoA + CO2 + NADH + H+ (R08549, EC 1.2.1.105). Catalysed by dihydrolipoyl dehydrogenase: CAMM_01825; multifunctional 2-oxoglutarate metabolism enzyme: kgd (CAMM_08440).
  4-Aminobutanoate <=> Succinate semialdehyde. 4-Aminobutanoate + 2-Oxoglutarate <=> Succinate semialdehyde + L-Glutamate (R01648, EC 2.6.1.19). Catalysed by 4-aminobutyrate aminotransferase / (S)-3-amino-2-methylpropionate transaminase / 5-aminovalerate transaminase: CAMM_03710.
  L-Glutamate <=> L-Glutamyl-tRNA(Glu). tRNA(Glu) + L-Glutamate + ATP <=> L-Glutamyl-tRNA(Glu) + Diphosphate + AMP (R05578, EC 6.1.1.17). Catalysed by glutamyl-tRNA synthetase: CAMM_07830.
  L-Glutamyl-tRNA(Glu) <=> (S)-4-Amino-5-oxopentanoate. L-Glutamyl-tRNA(Glu) + NADPH + H+ <=> (S)-4-Amino-5-oxopentanoate + tRNA(Glu) + NADP+ (R04109, EC 1.2.1.70). Catalysed by glutamyl-tRNA reductase: CAMM_02015.
  (S)-4-Amino-5-oxopentanoate <=> 5-Aminolevulinate. 5-Aminolevulinate <=> (S)-4-Amino-5-oxopentanoate (R02272, EC 5.4.3.8). Catalysed by glutamate-1-semialdehyde 2,1-aminomutase: CAMM_02070.
  5-Aminolevulinate <=> Porphobilinogen. 2 5-Aminolevulinate <=> Porphobilinogen + 2 H2O (R00036, EC 4.2.1.24). Catalysed by porphobilinogen synthase: CAMM_02030.
  Porphobilinogen <=> Hydroxymethylbilane. 4 Porphobilinogen + H2O <=> Hydroxymethylbilane + 4 Ammonia (R00084, EC 2.5.1.61). Catalysed by hydroxymethylbilane synthase: CAMM_02020.
  Hydroxymethylbilane <=> Uroporphyrinogen III. Hydroxymethylbilane <=> Uroporphyrinogen III + H2O (R03165, EC 4.2.1.75). Catalysed by uroporphyrinogen III methyltransferase / synthase: CAMM_02025.
  Uroporphyrinogen III <=> Precorrin 2. 2 S-Adenosyl-L-methionine + Uroporphyrinogen III <=> 2 S-Adenosyl-L-homocysteine + Precorrin 2 (R03194, EC 2.1.1.107). Catalysed by uroporphyrinogen III methyltransferase / synthase: CAMM_02025.
  3-Phospho-D-glycerate <=> 3-Phosphonooxypyruvate. 3-Phospho-D-glycerate + NAD+ <=> 3-Phosphonooxypyruvate + NADH + H+ (R01513, EC 1.1.1.95). Catalysed by D-3-phosphoglycerate dehydrogenase / 2-oxoglutarate reductase: CAMM_07880.
  D-Fructose 6-phosphate <=> D-Fructose 1,6-bisphosphate. Diphosphate + D-Fructose 6-phosphate <=> Orthophosphate + D-Fructose 1,6-bisphosphate (R00764, EC 2.7.1.90). Catalysed by ATP-dependent phosphofructokinase / diphosphate-dependent phosphofructokinase: CAMM_07965.
  D-Ribose 5-phosphate <=> 5-Phospho-alpha-D-ribose 1-diphosphate. ATP + D-Ribose 5-phosphate <=> AMP + 5-Phospho-alpha-D-ribose 1-diphosphate (R01049, EC 2.7.6.1). Catalysed by ribose-phosphate pyrophosphokinase: CAMM_09100.
  L-Serine <=> O-Acetyl-L-serine. L-Serine + Acetyl-CoA <=> O-Acetyl-L-serine + CoA (R00586, EC 2.3.1.30). Catalysed by serine O-acetyltransferase: CAMM_10730.
  Hydrogen sulfide + O-Acetyl-L-serine <=> Acetate + L-Cysteine. O-Acetyl-L-serine + Hydrogen sulfide <=> L-Cysteine + Acetate (R00897, EC 2.5.1.47). Catalysed by cysteine synthase: CAMM_10725.
  L-Serine <=> 5,10-Methylenetetrahydromethanopterin. L-Serine + 5,6,7,8-Tetrahydromethanopterin <=> 5,10-Methylenetetrahydromethanopterin + Glycine + H2O (R09099, EC 2.1.2.1). Catalysed by glycine hydroxymethyltransferase: CAMM_08970.
  2-Phospho-D-glycerate <=> 3-Phospho-D-glycerate (R01518, EC 5.4.2.11). Catalysed by 2,3-bisphosphoglycerate-dependent phosphoglycerate mutase: gpmA (CAMM_01960).
  alpha-D-Glucose 6-phosphate <=> beta-D-Fructose 6-phosphate (R02740, EC 5.3.1.9). Catalysed by glucose-6-phosphate isomerase: CAMM_09515.
  Toluate <=> cis-1,2-Dihydroxy-4-methylcyclohexa-3,5-diene-1-carboxylate. Toluate + Oxygen + NADPH + H+ <=> cis-1,2-Dihydroxy-4-methylcyclohexa-3,5-diene-1-carboxylate + NADP+ (R05291, EC 1.14.12.-). Catalysed by benzoate/toluate 1,2-dioxygenase subunit alpha: CAMM_12500; benzoate/toluate 1,2-dioxygenase subunit beta: CAMM_12495.
  cis-1,2-Dihydroxy-4-methylcyclohexa-3,5-diene-1-carboxylate <=> 4-Methylcatechol. cis-1,2-Dihydroxy-4-methylcyclohexa-3,5-diene-1-carboxylate + NADP+ <=> 4-Methylcatechol + CO2 + NADPH + H+ (R05293, EC 1.3.1.67). Catalysed by dihydroxycyclohexadiene carboxylate dehydrogenase: benD.
  3-Fumarylpyruvate <=> Fumarate + Pyruvate. 3-Fumarylpyruvate + H2O <=> Fumarate + Pyruvate (R01085, EC 3.7.1.5). Catalysed by acylpyruvate hydrolase: CAMM_09130.
  Phenol <=> Catechol. Phenol + Oxygen + NADPH + H+ <=> Catechol + NADP+ + H2O (R00815, EC 1.14.13.7). Catalysed by phenol 2-monooxygenase (NADPH): CAMM_01760, CAMM_12580.
  3,4-Dihydroxybenzoate <=> 3-Carboxy-cis,cis-muconate. 3,4-Dihydroxybenzoate + Oxygen <=> 3-Carboxy-cis,cis-muconate (R01631, EC 1.13.11.3). Catalysed by protocatechuate 3,4-dioxygenase, alpha subunit: CAMM_03370; protocatechuate 3,4-dioxygenase, beta subunit: CAMM_03365.
  Formate <=> CO2. Formate + NAD+ <=> H+ + CO2 + NADH (R00519, EC 1.17.1.9). Catalysed by formate dehydrogenase major subunit: CAMM_08635, CAMM_08640; formate dehydrogenase iron-sulfur subunit: CAMM_08630.
  4-Hydroxybenzoate <=> 3,4-Dihydroxybenzoate. 4-Hydroxybenzoate + Oxygen + NADPH + H+ <=> 3,4-Dihydroxybenzoate + NADP+ + H2O (R01298, EC 1.14.13.2). Catalysed by p-hydroxybenzoate 3-monooxygenase: CAMM_06085.
  Benzoate <=> (1R,6S)-1,6-Dihydroxycyclohexa-2,4-diene-1-carboxylate. Benzoate + NADPH + H+ + Oxygen <=> (1R,6S)-1,6-Dihydroxycyclohexa-2,4-diene-1-carboxylate + NADP+ (R05622, EC 1.14.12.10). Catalysed by benzoate/toluate 1,2-dioxygenase subunit alpha: CAMM_12500; benzoate/toluate 1,2-dioxygenase subunit beta: CAMM_12495.
  3-Cresol <=> 2,3-Dihydroxytoluene. 3-Cresol + Oxygen + NADPH + H+ <=> 2,3-Dihydroxytoluene + NADP+ + H2O (R03566, EC 1.14.13.7). Catalysed by phenol 2-monooxygenase (NADPH): CAMM_01760, CAMM_12580.
  D-Gluconic acid <=> 6-Phospho-D-gluconate. ATP + D-Gluconic acid <=> ADP + 6-Phospho-D-gluconate (R01737, EC 2.7.1.12). Catalysed by gluconokinase: CAMM_03925.
  L-Aspartate 4-semialdehyde <=> (2S,4S)-4-Hydroxy-2,3,4,5-tetrahydrodipicolinate. L-Aspartate 4-semialdehyde + Pyruvate <=> (2S,4S)-4-Hydroxy-2,3,4,5-tetrahydrodipicolinate + H2O (R10147, EC 4.3.3.7). Catalysed by 4-hydroxy-tetrahydrodipicolinate synthase: CAMM_05785, CAMM_08695, CAMM_10370.
  2-Oxohept-3-enedioate <=> 2,4-Dihydroxyhept-2-enedioate. 2-Oxohept-3-enedioate + H2O <=> 2,4-Dihydroxyhept-2-enedioate (R04132, EC 4.2.1.-). Catalysed by 2-oxo-hept-3-ene-1,7-dioate hydratase: CAMM_12550.
  Urea <=> HCO3- + Ammonia. Urea + 2 H2O <=> HCO3- + 2 Ammonia (R13420, EC 3.5.1.5). Catalysed by urease subunit alpha: ureC (CAMM_11785); urease subunit beta: CAMM_11780; urease subunit gamma: CAMM_11775.
  Ammonia <=> L-Glutamine. ATP + L-Glutamate + Ammonia <=> ADP + Orthophosphate + L-Glutamine (R00253, EC 6.3.1.2). Catalysed by glutamine synthetase: CAMM_04430, CAMM_04735, CAMM_04795.
  Acrylic acid <=> Acrylamide. Acrylic acid + Ammonia <=> Acrylamide + H2O (R05551, EC 3.5.1.4). Catalysed by amidase: CAMM_11980, CAMM_12065.
  3'-Phosphoadenylyl sulfate <=> Adenylyl sulfate. 3'-Phosphoadenylyl sulfate + H2O <=> Adenylyl sulfate + Orthophosphate (R00508, EC 3.1.3.7). Catalysed by 3'(2'), 5'-bisphosphate nucleotidase: CAMM_09545; bifunctional oligoribonuclease and PAP phosphatase NrnA: CAMM_05720.
  O-Succinyl-L-homoserine + Hydrogen sulfide <=> L-Homocysteine + Succinate (R01288, EC 2.5.1.48). Catalysed by cystathionine gamma-synthase: CAMM_10275.
  3-Oxoadipate <=> 2-Maleylacetate. 3-Oxoadipate + NAD+ <=> 2-Maleylacetate + NADH + H+ (R02988, EC 1.3.1.32). Catalysed by maleylacetate reductase: CAMM_03445.
  3-Oxoadipate <=> 2-Maleylacetate. 3-Oxoadipate + NADP+ <=> 2-Maleylacetate + NADPH + H+ (R02989, EC 1.3.1.32). Catalysed by maleylacetate reductase: CAMM_03445.
  Thiosulfate <=> Sulfite. Thiosulfate + Cyanide ion <=> Sulfite + Thiocyanate (R01931, EC 2.8.1.1). Catalysed by thiosulfate/3-mercaptopyruvate sulfurtransferase: CAMM_03210, CAMM_11510.
  D-Glucose 1-phosphate <=> UDP-glucose. UTP + D-Glucose 1-phosphate <=> Diphosphate + UDP-glucose (R00289, EC 2.7.7.9). Catalysed by UTP--glucose-1-phosphate uridylyltransferase: CAMM_09385.
  UDP-glucose <=> UDP-glucuronate. UDP-glucose + H2O + 2 NAD+ <=> UDP-glucuronate + 2 NADH + 2 H+ (R00286, EC 1.1.1.22). Catalysed by UDPglucose 6-dehydrogenase: CAMM_11665.
  Ethanol <=> Acetaldehyde. Ethanol + NAD+ <=> Acetaldehyde + NADH + H+ (R00754, EC 1.1.1.1). Catalysed by alcohol dehydrogenase, propanol-preferring: CAMM_12685.
  D-Fructose 1-phosphate <=> Glycerone phosphate. D-Fructose 1-phosphate <=> Glycerone phosphate + D-Glyceraldehyde (R02568, EC 4.1.2.13). Catalysed by fructose-bisphosphate aldolase, class II: CAMM_11485.
  beta-D-Glucose <=> beta-D-Glucose 6-phosphate. ATP + beta-D-Glucose <=> ADP + beta-D-Glucose 6-phosphate (R01600, EC 2.7.1.2). Catalysed by glucokinase: CAMM_04935, CAMM_10385.
  beta-D-Glucose <=> beta-D-Glucose 6-phosphate. Polyphosphate + beta-D-Glucose <=> Polyphosphate + beta-D-Glucose 6-phosphate (R02187, EC 2.7.1.63). Catalysed by polyphosphate glucokinase: CAMM_06095.
  alpha-D-Glucose <=> alpha-D-Glucose 6-phosphate. ATP + alpha-D-Glucose <=> ADP + alpha-D-Glucose 6-phosphate (R01786, EC 2.7.1.2). Catalysed by glucokinase: CAMM_04935, CAMM_10385.
  alpha-D-Glucose <=> alpha-D-Glucose 6-phosphate. Polyphosphate + alpha-D-Glucose <=> Polyphosphate + alpha-D-Glucose 6-phosphate (R02189, EC 2.7.1.63). Catalysed by polyphosphate glucokinase: CAMM_06095.
  D-Glucose 1-phosphate <=> alpha-D-Glucose 6-phosphate (R00959, EC 5.4.2.2). Catalysed by phosphoglucomutase: CAMM_10670.
  Butanal <=> Butanoyl-CoA. Butanal + CoA + NAD+ <=> Butanoyl-CoA + NADH + H+ (R01172, EC 1.2.1.10). Catalysed by acetaldehyde dehydrogenase: CAMM_02600.
  myo-Inositol <=> 2,4,6/3,5-Pentahydroxycyclohexanone. myo-Inositol + NAD+ <=> 2,4,6/3,5-Pentahydroxycyclohexanone + NADH + H+ (R01183, EC 1.1.1.18). Catalysed by myo-inositol 2-dehydrogenase / D-chiro-inositol 1-dehydrogenase: CAMM_03525.
  2,4,6/3,5-Pentahydroxycyclohexanone <=> 3D-3,5/4-Trihydroxycyclohexane-1,2-dione. 2,4,6/3,5-Pentahydroxycyclohexanone <=> 3D-3,5/4-Trihydroxycyclohexane-1,2-dione + H2O (R02782, EC 4.2.1.44). Catalysed by inosose dehydratase: CAMM_03520.
  3D-3,5/4-Trihydroxycyclohexane-1,2-dione <=> 5-Deoxy-D-glucuronate. 3D-3,5/4-Trihydroxycyclohexane-1,2-dione + H2O <=> 5-Deoxy-D-glucuronate (R08603, EC 3.7.1.22). Catalysed by 3D-(3,5/4)-trihydroxycyclohexane-1,2-dione acylhydrolase (decyclizing): CAMM_03515.
  5-Deoxy-D-glucuronate <=> 2-Deoxy-5-keto-D-gluconic acid (R08503, EC 5.3.1.30). Catalysed by 5-deoxy-glucuronate isomerase: CAMM_03510.
  2-Deoxy-5-keto-D-gluconic acid <=> 2-Deoxy-5-keto-D-gluconic acid 6-phosphate. 2-Deoxy-5-keto-D-gluconic acid + ATP <=> 2-Deoxy-5-keto-D-gluconic acid 6-phosphate + ADP (R05661, EC 2.7.1.92). Catalysed by 5-dehydro-2-deoxygluconokinase: CAMM_03495.
  Benzoyl phosphate <=> Benzoate. Benzoyl phosphate + H2O <=> Benzoate + Orthophosphate (R01421, EC 3.6.1.7). Catalysed by acylphosphatase: CAMM_05395.
  L-Homoserine <=> O-Phospho-L-homoserine. ATP + L-Homoserine <=> ADP + O-Phospho-L-homoserine (R01771, EC 2.7.1.39). Catalysed by homoserine kinase: CAMM_08255.
  O-Phospho-L-homoserine <=> L-Threonine. O-Phospho-L-homoserine + H2O <=> L-Threonine + Orthophosphate (R01466, EC 4.2.3.1). Catalysed by threonine synthase: CAMM_04765.
  L-Threonine <=> Glycine. L-Threonine <=> Glycine + Acetaldehyde (R00751, EC 4.1.2.48). Catalysed by threonine aldolase: CAMM_00560.
  L-Homoserine <=> L-Aspartate 4-semialdehyde. L-Homoserine + NAD+ <=> L-Aspartate 4-semialdehyde + NADH + H+ (R01773, EC 1.1.1.3). Catalysed by homoserine dehydrogenase: CAMM_08260.
  L-Homoserine <=> L-Aspartate 4-semialdehyde. L-Homoserine + NADP+ <=> L-Aspartate 4-semialdehyde + NADPH + H+ (R01775, EC 1.1.1.3). Catalysed by homoserine dehydrogenase: CAMM_08260.
  L-Homoserine <=> O-Succinyl-L-homoserine. Succinyl-CoA + L-Homoserine <=> CoA + O-Succinyl-L-homoserine (R01777, EC 2.3.1.46). Catalysed by homoserine O-acetyltransferase/O-succinyltransferase: CAMM_03025.
  Androstenedione <=> Androsta-1,4-diene-3,17-dione. Androstenedione + Acceptor <=> Androsta-1,4-diene-3,17-dione + Reduced acceptor (R09884, EC 1.3.99.4). Catalysed by 3-oxosteroid 1-dehydrogenase: CAMM_03990.
  (S)-Lactaldehyde <=> (S)-Lactate. (S)-Lactaldehyde + NAD+ + H2O <=> (S)-Lactate + NADH + H+ (R01446, EC 1.2.1.22). Catalysed by lactaldehyde dehydrogenase / glycolaldehyde dehydrogenase: CAMM_07775.
  (S)-Lactate <=> Pyruvate. (S)-Lactate + NAD+ <=> Pyruvate + NADH + H+ (R00703, EC 1.1.1.27). Catalysed by L-lactate dehydrogenase: ldh (CAMM_12045).
  N-Succinyl-LL-2,6-diaminoheptanedioate <=> LL-2,6-Diaminoheptanedioate. N-Succinyl-LL-2,6-diaminoheptanedioate + H2O <=> Succinate + LL-2,6-Diaminoheptanedioate (R02734, EC 3.5.1.18). Catalysed by succinyl-diaminopimelate desuccinylase: CAMM_08530.
  LL-2,6-Diaminoheptanedioate <=> meso-2,6-Diaminoheptanedioate (R02735, EC 5.1.1.7). Catalysed by diaminopimelate epimerase: CAMM_05910.
  meso-2,6-Diaminoheptanedioate <=> L-Lysine. meso-2,6-Diaminoheptanedioate <=> L-Lysine + CO2 (R00451, EC 4.1.1.20). Catalysed by diaminopimelate decarboxylase: CAMM_08265.
  D-Fructose <=> D-Fructose 1-phosphate. Protein N(pi)-phospho-L-histidine + D-Fructose <=> Protein histidine + D-Fructose 1-phosphate (R03232, EC 2.7.1.202). Catalysed by fructose PTS system EIIBC or EIIC component: CAMM_05945.
  2-Carboxy-2,5-dihydro-5-oxofuran-2-acetate <=> 3-Carboxy-cis,cis-muconate (R03307, EC 5.5.1.2). Catalysed by 3-carboxy-cis,cis-muconate cycloisomerase: CAMM_03375.
  2-Carboxy-2,5-dihydro-5-oxofuran-2-acetate <=> 2-Oxo-2,3-dihydrofuran-5-acetate. 2-Carboxy-2,5-dihydro-5-oxofuran-2-acetate <=> 2-Oxo-2,3-dihydrofuran-5-acetate + CO2 (R03470, EC 4.1.1.44). Catalysed by 4-carboxymuconolactone decarboxylase: CAMM_03380, CAMM_08845.
  D-Allose 6-phosphate <=> D-Allulose 6-phosphate (R09030, EC 5.3.1.6). Catalysed by ribose 5-phosphate isomerase B: CAMM_10250.
  (2E)-5-Methylhexa-2,4-dienoyl-CoA <=> 3-Hydroxy-5-methylhex-4-enoyl-CoA. (2E)-5-Methylhexa-2,4-dienoyl-CoA + H2O <=> 3-Hydroxy-5-methylhex-4-enoyl-CoA (R08093, EC 4.2.1.17). Catalysed by enoyl-CoA hydratase: CAMM_03825.
  2-Chloromaleylacetate <=> 2-Maleylacetate. 2-Chloromaleylacetate + NADH <=> 2-Maleylacetate + NAD+ + Cl- (R05355, EC 1.3.1.32). Catalysed by maleylacetate reductase: CAMM_03445.
  O-Phospho-L-serine <=> 3-Phosphonooxypyruvate. O-Phospho-L-serine + 2-Oxoglutarate <=> 3-Phosphonooxypyruvate + L-Glutamate (R04173, EC 2.6.1.52). Catalysed by phosphoserine aminotransferase: CAMM_09620.
  2,3,4,5-Tetrahydrodipicolinate <=> (2S,4S)-4-Hydroxy-2,3,4,5-tetrahydrodipicolinate. 2,3,4,5-Tetrahydrodipicolinate + NAD+ + H2O <=> (2S,4S)-4-Hydroxy-2,3,4,5-tetrahydrodipicolinate + NADH + H+ (R04198, EC 1.17.1.8). Catalysed by 4-hydroxy-tetrahydrodipicolinate reductase: CAMM_05775.
  2,3,4,5-Tetrahydrodipicolinate <=> (2S,4S)-4-Hydroxy-2,3,4,5-tetrahydrodipicolinate. 2,3,4,5-Tetrahydrodipicolinate + NADP+ + H2O <=> (2S,4S)-4-Hydroxy-2,3,4,5-tetrahydrodipicolinate + NADPH + H+ (R04199, EC 1.17.1.8). Catalysed by 4-hydroxy-tetrahydrodipicolinate reductase: CAMM_05775.
  3-Chloro-cis,cis-muconate <=> Protoanemonin. 3-Chloro-cis,cis-muconate <=> Protoanemonin + Hydrochloric acid + CO2 (R05390, EC 5.5.1.1). Catalysed by muconate cycloisomerase: CAMM_12510.
  2-Bromomaleylacetate <=> 2-Maleylacetate. 2-Bromomaleylacetate + NADH + H+ <=> 2-Maleylacetate + NAD+ + Bromide (R07781, EC 1.3.1.32). Catalysed by maleylacetate reductase: CAMM_03445.
  2,3,4,5-Tetrahydrodipicolinate <=> N-Succinyl-2-L-amino-6-oxoheptanedioate. Succinyl-CoA + 2,3,4,5-Tetrahydrodipicolinate + H2O <=> CoA + N-Succinyl-2-L-amino-6-oxoheptanedioate (R04365, EC 2.3.1.117). Catalysed by 2,3,4,5-tetrahydropyridine-2,6-dicarboxylate N-succinyltransferase: CAMM_08540.
  N-Succinyl-LL-2,6-diaminoheptanedioate <=> N-Succinyl-2-L-amino-6-oxoheptanedioate. N-Succinyl-LL-2,6-diaminoheptanedioate + 2-Oxoglutarate <=> N-Succinyl-2-L-amino-6-oxoheptanedioate + L-Glutamate (R04475, EC 2.6.1.17). Catalysed by acetylornithine/N-succinyldiaminopimelate aminotransferase: argD (CAMM_07330); N-succinyldiaminopimelate aminotransferase: CAMM_09690.
  Chloroacetaldehyde <=> Chloroacetic acid. Chloroacetaldehyde + NAD+ + H2O <=> Chloroacetic acid + NADH + H+ (R05286, EC 1.2.1.3). Catalysed by aldehyde dehydrogenase (NAD+): CAMM_02885.
  4-Methylmuconolactone <=> 3-Methyl-cis,cis-hexadienedioate (R05300, EC 5.5.1.1). Catalysed by muconate cycloisomerase: CAMM_12510.
  trans-3-Chloro-2-propene-1-ol <=> trans-3-Chloroallyl aldehyde. trans-3-Chloro-2-propene-1-ol + NAD+ <=> trans-3-Chloroallyl aldehyde + NADH + H+ (R05233, EC 1.1.1.1). Catalysed by alcohol dehydrogenase, propanol-preferring: CAMM_12685.
  trans-3-Chloroallyl aldehyde <=> trans-3-Chloroacrylic acid. trans-3-Chloroallyl aldehyde + H2O <=> trans-3-Chloroacrylic acid + 2 H+ (R05237, EC 1.2.1.3). Catalysed by aldehyde dehydrogenase (NAD+): CAMM_02885.
  cis-3-Chloro-2-propene-1-ol <=> cis-3-Chloroallyl aldehyde. cis-3-Chloro-2-propene-1-ol + NAD+ <=> cis-3-Chloroallyl aldehyde + NADH + H+ (R05234, EC 1.1.1.1). Catalysed by alcohol dehydrogenase, propanol-preferring: CAMM_12685.
  cis-3-Chloroallyl aldehyde <=> cis-3-Chloroacrylic acid. cis-3-Chloroallyl aldehyde + H2O <=> cis-3-Chloroacrylic acid + 2 H+ (R05238, EC 1.2.1.3). Catalysed by aldehyde dehydrogenase (NAD+): CAMM_02885.
  2-Hydroxy-6-oxoocta-2,4,7-trienoate <=> 2-Hydroxy-2,4-pentadienoate + Acrylic acid. 2-Hydroxy-6-oxoocta-2,4,7-trienoate + H2O <=> 2-Hydroxy-2,4-pentadienoate + Acrylic acid (R05362, EC 3.7.1.9). Catalysed by 2-hydroxymuconate-semialdehyde hydrolase: CAMM_02590.
  3-(2,3-Dihydroxyphenyl)propanoate <=> 2-Hydroxy-6-oxonona-2,4-diene-1,9-dioate. 3-(2,3-Dihydroxyphenyl)propanoate + Oxygen <=> 2-Hydroxy-6-oxonona-2,4-diene-1,9-dioate (R04376, EC 1.13.11.16). Catalysed by 2,3-dihydroxyphenylpropionate 1,2-dioxygenase: mhpB.
  3-(3-Hydroxyphenyl)propanoic acid <=> 3-(2,3-Dihydroxyphenyl)propanoate. 3-(3-Hydroxyphenyl)propanoic acid + Oxygen + NADH + H+ <=> 3-(2,3-Dihydroxyphenyl)propanoate + H2O + NAD+ (R06786, EC 1.14.13.127). Catalysed by 3-(3-hydroxy-phenyl)propionate hydroxylase: CAMM_02615.
  Phenylpropanoate <=> cis-3-(Carboxy-ethyl)-3,5-cyclo-hexadiene-1,2-diol. Phenylpropanoate + Oxygen + NADH + H+ <=> cis-3-(Carboxy-ethyl)-3,5-cyclo-hexadiene-1,2-diol + NAD+ (R06782, EC 1.14.12.19). Catalysed by 3-phenylpropionate/trans-cinnamate dioxygenase ferredoxin reductase component: CAMM_10640.
  4-Chlorocatechol <=> 3-Chloro-cis,cis-muconate. 4-Chlorocatechol + Oxygen <=> 3-Chloro-cis,cis-muconate (R04258, EC 1.13.11.1). Catalysed by catechol 1,2-dioxygenase: CAMM_12505.
  2,5-Dichloro-4-oxohex-2-enedioate <=> 2-Chloro-3-oxoadipate. 2,5-Dichloro-4-oxohex-2-enedioate + 2 NADH + 2 H+ <=> 2-Chloro-3-oxoadipate + Hydrochloric acid + 2 NAD+ (R06848, EC 1.3.1.32). Catalysed by maleylacetate reductase: CAMM_03445.
  1-Hydroxymethylnaphthalene <=> 1-Naphthaldehyde. 1-Hydroxymethylnaphthalene + NAD+ <=> 1-Naphthaldehyde + NADH + H+ (R06917, EC 1.1.1.1). Catalysed by alcohol dehydrogenase, propanol-preferring: CAMM_12685.
  (2-Naphthyl)methanol <=> 2-Naphthaldehyde. (2-Naphthyl)methanol + NAD+ <=> 2-Naphthaldehyde + NADH + H+ (R06927, EC 1.1.1.1). Catalysed by alcohol dehydrogenase, propanol-preferring: CAMM_12685.
  2-Phenylacetamide <=> Phenylacetic acid. 2-Phenylacetamide + H2O <=> Phenylacetic acid + Ammonia (R02540, EC 3.5.1.4). Catalysed by amidase: CAMM_11980, CAMM_12065.
  Benzamide <=> Benzoate. Benzamide + H2O <=> Benzoate + Ammonia (R05590, EC 3.5.1.4). Catalysed by amidase: CAMM_11980, CAMM_12065.
  Trinitrotoluene <=> 4-Hydroxylamino-2,6-dinitrotoluene. Trinitrotoluene + 2 NADPH + 2 H+ <=> 4-Hydroxylamino-2,6-dinitrotoluene + 2 NADP+ + H2O (R08014, EC 1.-.-.-). Catalysed by N-ethylmaleimide reductase: CAMM_10395.
  Trinitrotoluene <=> 4-Hydroxylamino-2,6-dinitrotoluene. Trinitrotoluene + 2 NADH + 2 H+ <=> 4-Hydroxylamino-2,6-dinitrotoluene + 2 NAD+ + H2O (R08017, EC 1.-.-.-). Catalysed by N-ethylmaleimide reductase: CAMM_10395.
  Trinitrotoluene <=> 2-Hydroxylamino-4,6-dinitrotoluene. Trinitrotoluene + 2 NADH + 2 H+ <=> 2-Hydroxylamino-4,6-dinitrotoluene + 2 NAD+ + H2O (R08042, EC 1.-.-.-). Catalysed by N-ethylmaleimide reductase: CAMM_10395.
  2-Fluorobenzoate <=> 2-Fluorocyclohexadiene-cis,cis-1,2-diol-1-carboxylate. 2-Fluorobenzoate + NADH + H+ + Oxygen <=> 2-Fluorocyclohexadiene-cis,cis-1,2-diol-1-carboxylate + NAD+ (R08100, EC 1.14.12.10). Catalysed by benzoate/toluate 1,2-dioxygenase subunit alpha: CAMM_12500; benzoate/toluate 1,2-dioxygenase subunit beta: CAMM_12495.
  2-Fluorobenzoate <=> 6-Fluorocyclohexadiene-cis,cis-1,2-diol-1-carboxylate. 2-Fluorobenzoate + NADH + H+ + Oxygen <=> 6-Fluorocyclohexadiene-cis,cis-1,2-diol-1-carboxylate + NAD+ (R08101, EC 1.14.12.10). Catalysed by benzoate/toluate 1,2-dioxygenase subunit alpha: CAMM_12500; benzoate/toluate 1,2-dioxygenase subunit beta: CAMM_12495.
  3-Fluorocatechol <=> 2-Fluoro-cis,cis-muconate. 3-Fluorocatechol + Oxygen <=> 2-Fluoro-cis,cis-muconate (R08114, EC 1.13.11.1). Catalysed by catechol 1,2-dioxygenase: CAMM_12505.
  4-Fluorocatechol <=> 3-Fluoro-cis,cis-muconate. 4-Fluorocatechol + Oxygen <=> 3-Fluoro-cis,cis-muconate (R08115, EC 1.13.11.1). Catalysed by catechol 1,2-dioxygenase: CAMM_12505.
  3-Fluoro-cis,cis-muconate <=> 4-Fluoromuconolactone (R08116, EC 5.5.1.1). Catalysed by muconate cycloisomerase: CAMM_12510.
  3-Fluorobenzoate <=> 3-Fluorocyclohexadiene-cis,cis-1,2-diol-1-carboxylate. 3-Fluorobenzoate + NADH + Oxygen + H+ <=> 3-Fluorocyclohexadiene-cis,cis-1,2-diol-1-carboxylate + NAD+ (R08108, EC 1.14.12.10). Catalysed by benzoate/toluate 1,2-dioxygenase subunit alpha: CAMM_12500; benzoate/toluate 1,2-dioxygenase subunit beta: CAMM_12495.
  3-Fluorocyclohexadiene-cis,cis-1,2-diol-1-carboxylate <=> 3-Fluorocatechol. 3-Fluorocyclohexadiene-cis,cis-1,2-diol-1-carboxylate + NAD+ <=> 3-Fluorocatechol + NADH + CO2 + H+ (R08111, EC 1.3.1.25). Catalysed by dihydroxycyclohexadiene carboxylate dehydrogenase: benD.
  3-Fluorobenzoate <=> 5-Fluorocyclohexadiene-cis,cis-1,2-diol-1-carboxylate. 3-Fluorobenzoate + NADH + H+ + Oxygen <=> 5-Fluorocyclohexadiene-cis,cis-1,2-diol-1-carboxylate + NAD+ (R08109, EC 1.14.12.10). Catalysed by benzoate/toluate 1,2-dioxygenase subunit alpha: CAMM_12500; benzoate/toluate 1,2-dioxygenase subunit beta: CAMM_12495.
  5-Fluorocyclohexadiene-cis,cis-1,2-diol-1-carboxylate <=> 4-Fluorocatechol. 5-Fluorocyclohexadiene-cis,cis-1,2-diol-1-carboxylate + NAD+ <=> 4-Fluorocatechol + NADH + CO2 + H+ (R08112, EC 1.3.1.25). Catalysed by dihydroxycyclohexadiene carboxylate dehydrogenase: benD.
  4-Fluorobenzoate <=> 4-Fluorocyclohexadiene-cis,cis-1,2-diol-1-carboxylate. 4-Fluorobenzoate + NADH + H+ + Oxygen <=> 4-Fluorocyclohexadiene-cis,cis-1,2-diol-1-carboxylate + NAD+ (R08110, EC 1.14.12.10). Catalysed by benzoate/toluate 1,2-dioxygenase subunit alpha: CAMM_12500; benzoate/toluate 1,2-dioxygenase subunit beta: CAMM_12495.
  4-Fluorocyclohexadiene-cis,cis-1,2-diol-1-carboxylate <=> 4-Fluorocatechol. 4-Fluorocyclohexadiene-cis,cis-1,2-diol-1-carboxylate + NAD+ <=> 4-Fluorocatechol + NADH + CO2 + H+ (R08113, EC 1.3.1.25). Catalysed by dihydroxycyclohexadiene carboxylate dehydrogenase: benD.
  L-Fuconate <=> 2-Dehydro-3-deoxy-L-fuconate. L-Fuconate <=> 2-Dehydro-3-deoxy-L-fuconate + H2O (R03688, EC 4.2.1.68). Catalysed by L-fuconate dehydratase: CAMM_07800.
  Tetrachlorocatechol <=> Tetrachloro-cis,cis-muconate. Tetrachlorocatechol + Oxygen <=> Tetrachloro-cis,cis-muconate (R09134, EC 1.13.11.1). Catalysed by catechol 1,2-dioxygenase: CAMM_12505.
  2,3,5-Trichloromaleylacetate <=> 2,4-Dichloro-3-oxoadipate. 2,3,5-Trichloromaleylacetate + 2 NADH + 2 H+ <=> 2,4-Dichloro-3-oxoadipate + 2 NAD+ + Hydrochloric acid (R09137, EC 1.3.1.32). Catalysed by maleylacetate reductase: CAMM_03445.
  2,3,5-Trichloromaleylacetate <=> 2,4-Dichloro-3-oxoadipate. 2,3,5-Trichloromaleylacetate + 2 NADPH + 2 H+ <=> 2,4-Dichloro-3-oxoadipate + 2 NADP+ + Hydrochloric acid (R09138, EC 1.3.1.32). Catalysed by maleylacetate reductase: CAMM_03445.
  2-Chloro-5-methylmaleylacetate <=> 5-Methylmaleylacetate. 2-Chloro-5-methylmaleylacetate + NADH + H+ <=> 5-Methylmaleylacetate + NAD+ + Hydrochloric acid (R09223, EC 1.3.1.32). Catalysed by maleylacetate reductase: CAMM_03445.
  5-Methylmaleylacetate <=> 2-Methyl-3-oxoadipate. 5-Methylmaleylacetate + NADH + H+ <=> 2-Methyl-3-oxoadipate + NAD+ (R09224, EC 1.3.1.32). Catalysed by maleylacetate reductase: CAMM_03445.
  1D-chiro-Inositol <=> 1-Keto-D-chiro-inositol. 1D-chiro-Inositol + NAD+ <=> 1-Keto-D-chiro-inositol + NADH + H+ (R09951, EC 1.1.1.369). Catalysed by myo-inositol 2-dehydrogenase / D-chiro-inositol 1-dehydrogenase: CAMM_03525.
  Methanesulfonic acid <=> Sulfite. Methanesulfonic acid + Reduced FMN + Oxygen <=> FMN + Sulfite + H2O + Formaldehyde (R10206, EC 1.14.14.34, 1.14.14.5). Catalysed by FMN reductase: CAMM_06350, CAMM_12600.
  beta-L-Fucopyranose <=> L-Fucono-1,5-lactone. beta-L-Fucopyranose + NADP+ <=> L-Fucono-1,5-lactone + NADPH + H+ (R13105, EC 1.1.1.435). Catalysed by L-fucose dehydrogenase: CAMM_07790.
  2-Aminoethylphosphonate <=> Phosphonoacetaldehyde. 2-Aminoethylphosphonate + Oxygen + H2O <=> Phosphonoacetaldehyde + Ammonia + Hydrogen peroxide (R13389, EC 1.5.3.27). Catalysed by 2-(methylaminoethyl)phosphonate oxidase: CAMM_03590.

Other genes on the map:
  CAMM_07810: fucose isomerase [K02431; EC 5.1.3.29]

Modules complete in this genome:
  Pentose phosphate pathway (Pentose phosphate cycle) (M00004)
  Pentose phosphate pathway, oxidative phase, glucose-6P => ribulose-5P (M00006)
  Pentose phosphate pathway, non-oxidative phase, fructose-6P => ribose-5P (M00007)
  Catechol ortho-cleavage, catechol => 3-oxoadipate (M00568)
  Phosphate acetyltransferase-acetate kinase pathway, acetyl-CoA => acetate (M00579)
  CAM (Crassulacean acid metabolism), dark (M00168)
  Methylcitrate cycle (M00982)
